A KEGG organism pathway
Organism: Campylobacter fetus subsp. venerealis cfvi03/293 (Prokaryotes > Bacteria > Campylobacterota > Campylobacter)
Genes are placed on KEGG's reference pathway by orthology. The organism may not use every step.

## Reactions
- 5-Oxopentanoate <=> Glutarate. 5-Oxopentanoate + NAD+ + H2O <=> Glutarate + NADH + H+ (R02401, EC 1.2.1.20). Catalysed by succinate-semialdehyde dehydrogenase / glutarate-semialdehyde dehydrogenase: gabD (CFVI03293_0837).
- D-Lysine <=> 6-Amino-2-oxohexanoate. D-Lysine + 2-Oxo acid <=> 6-Amino-2-oxohexanoate + D-Amino acid (R02851, EC 2.6.1.21). Catalysed by D-alanine transaminase: CFVI03293_0561.

## Compounds on the reference map, across all species
Acetyl-CoA; 2-Oxoglutarate; Glycine; Succinate; L-Lysine; Thiamin diphosphate; Butanoyl-CoA; Acetoacetate; 2-Oxoadipate; Acetoacetyl-CoA; L-Pipecolate; 5-Aminopentanoate; N6-(L-1,3-Dicarboxypropyl)-L-lysine; (S)-2,3,4,5-Tetrahydropyridine-2-carboxylate; Carnitine; Glutarate; Glutaryl-CoA; D-Lysine; Crotonoyl-CoA; L-2-Aminoadipate; 5-Aminopentanamide; (R)-2-Hydroxyglutarate; (3S)-3,6-Diaminohexanoate; (S)-3-Hydroxybutanoyl-CoA; 4-Trimethylammoniobutanal; 4-Trimethylammoniobutanoate; (3S,5S)-3,5-Diaminohexanoate; Procollagen 5-hydroxy-L-lysine; (3S)-3-Hydroxy-N6,N6,N6-trimethyl-L-lysine; Cadaverine; Protein lysine; N6-Acetyl-L-lysine; 5-Acetamidopentanoate; (S)-2-Hydroxyglutarate; 6-Amino-2-oxohexanoate; 5-Oxopentanoate; 5-Phosphooxy-L-lysine; (S)-5-Amino-3-oxohexanoic acid; N6,N6,N6-Trimethyl-L-lysine; D-Lysopine; L-2-Aminoadipate 6-semialdehyde; Delta1-Piperideine-2-carboxylate; 5-(D-Galactosyloxy)-L-lysine-procollagen; (2R,5S)-2,5-Diaminohexanoate; L-3-Aminobutyryl-CoA; Protein N6-methyl-L-lysine; Protein N6,N6-dimethyl-L-lysine; Protein N6,N6,N6-trimethyl-L-lysine; 6-Acetamido-2-oxohexanoate; 2-Amino-5-oxohexanoate; [Dihydrolipoyllysine-residue succinyltransferase] S-glutaryldihydrolipoyllysine; 5-Aminopentanal; Enzyme N6-(lipoyl)lysine; Enzyme N6-(dihydrolipoyl)lysine; L-Hydroxylysine; 4-Carboxy-1-hydroxybutyryl-ThPP

The pathway described above: Lysine degradation - Campylobacter fetus subsp. venerealis cfvi03/293
KEGG pathway cfv00310
Class: Metabolism > Amino acid metabolism

## Related pathways
- Citrate cycle (TCA cycle); Lysine biosynthesis; Biotin metabolism
